Metabolic pathways - Acinetobacter baumannii TYTH-1 (part 5 of 8)
KEGG pathway abh01100
Organism: Acinetobacter baumannii TYTH-1 (Prokaryotes > Bacteria > other Gammaproteobacteria > Acinetobacter)
Genes are placed on KEGG's reference pathway by orthology. The organism may not use every step.

[Thiamine biosynthesis, prokaryotes, AIR (+ DXP/glycine) => TMP/TPP (module M00895, partly present)]
Step 7: 4-Amino-2-methyl-5-(phosphooxymethyl)pyrimidine <=> 4-Amino-5-hydroxymethyl-2-methylpyrimidine diphosphate. Reaction R04509 (M3Q_1025), as in step 3 of module M00899.
Step 8: 4-Amino-5-hydroxymethyl-2-methylpyrimidine diphosphate + 2-(2-Carboxy-4-methylthiazol-5-yl)ethyl phosphate <=> Thiamin monophosphate. 4-Amino-5-hydroxymethyl-2-methylpyrimidine diphosphate + 2-(2-Carboxy-4-methylthiazol-5-yl)ethyl phosphate <=> Thiamin monophosphate + Diphosphate + CO2 (R10712, EC 2.5.1.3). Catalysed by thiamine-phosphate pyrophosphorylase: M3Q_2977.
Step 9: Thiamin monophosphate <=> Thiamin diphosphate. ATP + Thiamin monophosphate <=> ADP + Thiamin diphosphate (R00617, EC 2.7.4.16). Catalysed by thiamine-monophosphate kinase: M3Q_136.

[Purine degradation, xanthine => urea (module M00546, partly present)]
Step 1: Xanthine <=> Urate. Reaction R02103 (M3Q_2827, M3Q_2826), as in step 7 of module M00958.
Step 2: Urate <=> 5-Hydroxyisourate. Urate + NADH + H+ + Oxygen <=> 5-Hydroxyisourate + NAD+ + H2O (R09514, EC 1.14.13.113). Catalysed by FAD-dependent urate hydroxylase: M3Q_95.
Step 3: 5-Hydroxyisourate <=> 5-Hydroxy-2-oxo-4-ureido-2,5-dihydro-1H-imidazole-5-carboxylate. 5-Hydroxyisourate + H2O <=> 5-Hydroxy-2-oxo-4-ureido-2,5-dihydro-1H-imidazole-5-carboxylate (R06601, EC 3.5.2.17). Catalysed by 5-hydroxyisourate hydrolase: M3Q_92.
Step 4: 5-Hydroxy-2-oxo-4-ureido-2,5-dihydro-1H-imidazole-5-carboxylate <=> (S)-Allantoin. Reaction R06604. No gene is listed for this step.
Step 5: (S)-Allantoin <=> Allantoate. (S)-Allantoin + H2O <=> Allantoate (R02425, EC 3.5.2.5). Catalysed by allantoinase: M3Q_90.
Step 6: Allantoate <=> Urea. Allantoate + H2O <=> (S)-Ureidoglycolate + Urea (R02422, EC 3.5.3.4). Catalysed by allantoicase: M3Q_96.

[Tyrosine degradation, tyrosine => homogentisate (module M00044, partly present)]
Step 1: L-Tyrosine <=> 3-(4-Hydroxyphenyl)pyruvate. L-Tyrosine + 2-Oxoglutarate <=> 3-(4-Hydroxyphenyl)pyruvate + L-Glutamate (R00734, EC 2.6.1.1, 2.6.1.57, 2.6.1.9). Catalysed by aspartate aminotransferase: M3Q_3020; histidinol-phosphate aminotransferase: M3Q_878; aromatic-amino-acid transaminase: M3Q_308.
Step 2: 3-(4-Hydroxyphenyl)pyruvate <=> Homogentisate. 3-(4-Hydroxyphenyl)pyruvate + Oxygen <=> Homogentisate + CO2 (R02521, EC 1.13.11.27). Catalysed by 4-hydroxyphenylpyruvate dioxygenase: M3Q_158, M3Q_424.
Step 3: Homogentisate <=> 4-Maleylacetoacetate. Reaction R02519. No gene is listed for this step.
Step 4: 4-Maleylacetoacetate <=> 4-Fumarylacetoacetate (R03181, EC 5.2.1.2). Catalysed by maleylacetoacetate isomerase: M3Q_155, M3Q_427.
Step 5: 4-Fumarylacetoacetate <=> Acetoacetate + Fumarate. Acetoacetate + Fumarate <=> 4-Fumarylacetoacetate + H2O (R01364, EC 3.7.1.2). Catalysed by fumarylacetoacetase: M3Q_154.

[Pantothenate biosynthesis, valine/L-aspartate => pantothenate (module M00119, partly present)]
Step 1: L-Valine <=> 3-Methyl-2-oxobutanoic acid. Reaction R01214 (M3Q_3392), as in step 5 of module M00019.
Step 2: 3-Methyl-2-oxobutanoic acid <=> 2-Dehydropantoate. 5,10-Methylenetetrahydrofolate + 3-Methyl-2-oxobutanoic acid + H2O <=> Tetrahydrofolate + 2-Dehydropantoate (R01226, EC 2.1.2.11). Catalysed by 3-methyl-2-oxobutanoate hydroxymethyltransferase: M3Q_833.
Step 3: 2-Dehydropantoate <=> (R)-Pantoate. Reaction R02472. No gene is listed for this step.
Step 4: New starting compound: L-Aspartate <=> beta-Alanine. L-Aspartate <=> beta-Alanine + CO2 (R00489, EC 4.1.1.11). Catalysed by aspartate 1-decarboxylase: M3Q_1030.
Step 5: (R)-Pantoate + beta-Alanine <=> Pantothenate. ATP + (R)-Pantoate + beta-Alanine <=> AMP + Diphosphate + Pantothenate (R02473, EC 6.3.2.1). Catalysed by pantoate--beta-alanine ligase: M3Q_834.

[GABA (gamma-Aminobutyrate) shunt (module M00027, partly present)]
Step 1: L-Glutamate <=> 4-Aminobutanoate. Reaction R00261. No gene is listed for this step.
Step 2: 4-Aminobutanoate <=> Succinate semialdehyde. 4-Aminobutanoate + 2-Oxoglutarate <=> Succinate semialdehyde + L-Glutamate (R01648, EC 2.6.1.19). Catalysed by 4-aminobutyrate aminotransferase: M3Q_14.
Step 3: Succinate semialdehyde <=> Succinate. Succinate semialdehyde + NAD+ + H2O <=> Succinate + NADH + H+ (R00713, EC 1.2.1.16). Catalysed by succinate-semialdehyde dehydrogenase / glutarate-semialdehyde dehydrogenase: M3Q_1052, M3Q_13, M3Q_1727. Alternatively: Succinate semialdehyde + NADP+ + H2O <=> Succinate + NADPH + H+ (R00714, EC 1.2.1.16, 1.2.1.79). Catalysed by succinate-semialdehyde dehydrogenase / glutarate-semialdehyde dehydrogenase: M3Q_1052, M3Q_13, M3Q_1727.

[Methionine degradation (module M00035, partly present)]
Step 1: L-Methionine <=> S-Adenosyl-L-methionine. Orthophosphate + Diphosphate + S-Adenosyl-L-methionine <=> ATP + L-Methionine + H2O (R00177, EC 2.5.1.6). Catalysed by S-adenosylmethionine synthetase: M3Q_1916.
Step 2: S-Adenosyl-L-methionine <=> S-Adenosyl-L-homocysteine. S-Adenosyl-L-methionine + DNA cytosine <=> S-Adenosyl-L-homocysteine + 5-Methylcytosine in DNA (R04858, EC 2.1.1.37). Catalysed by DNA (cytosine-5)-methyltransferase 1: M3Q_1135.
Step 3: S-Adenosyl-L-homocysteine <=> L-Homocysteine. S-Adenosyl-L-homocysteine + H2O <=> Adenosine + L-Homocysteine (R00192, EC 3.13.2.1). Catalysed by adenosylhomocysteinase: M3Q_2802.
Step 4: L-Serine + L-Homocysteine <=> L-Cystathionine. Reaction R01290. No gene is listed for this step.

[C1-unit interconversion, prokaryotes (module M00140, partly present)]
Step 1: Tetrahydrofolate <=> 5,10-Methylenetetrahydrofolate. 5,10-Methylenetetrahydrofolate + Glycine + H2O <=> Tetrahydrofolate + L-Serine (R00945, EC 2.1.2.1). Catalysed by glycine hydroxymethyltransferase: M3Q_2773.
Step 2: 5,10-Methylenetetrahydrofolate <=> 5,10-Methenyltetrahydrofolate. 5,10-Methylenetetrahydrofolate + NADP+ <=> 5,10-Methenyltetrahydrofolate + NADPH (R01220, EC 1.5.1.5). Catalysed by methylenetetrahydrofolate dehydrogenase (NADP+) / methenyltetrahydrofolate cyclohydrolase: M3Q_3150.
Step 3: 5,10-Methenyltetrahydrofolate <=> 10-Formyltetrahydrofolate. 5,10-Methenyltetrahydrofolate + H2O <=> 10-Formyltetrahydrofolate + H+ (R01655, EC 3.5.4.9). Catalysed by methylenetetrahydrofolate dehydrogenase (NADP+) / methenyltetrahydrofolate cyclohydrolase: M3Q_3150.
Step 4: 10-Formyltetrahydrofolate <=> Tetrahydrofolate. Reaction R00943. No gene is listed for this step.

[Entner-Doudoroff pathway, glucose-6P => glyceraldehyde-3P + pyruvate (module M00008, partly present)]
Step 1: beta-D-Glucose 6-phosphate <=> D-Glucono-1,5-lactone 6-phosphate. Reaction R02736. No gene is listed for this step.
Step 2: D-Glucono-1,5-lactone 6-phosphate <=> 6-Phospho-D-gluconate. Reaction R02035 (M3Q_2494), as in step 2 of module M00004.
Step 3: 6-Phospho-D-gluconate <=> 2-Dehydro-3-deoxy-6-phospho-D-gluconate. 6-Phospho-D-gluconate <=> 2-Dehydro-3-deoxy-6-phospho-D-gluconate + H2O (R02036, EC 4.2.1.12). Catalysed by phosphogluconate dehydratase: M3Q_739.
Step 4: 2-Dehydro-3-deoxy-6-phospho-D-gluconate <=> D-Glyceraldehyde 3-phosphate + Pyruvate (R05605, EC 4.1.2.14). Catalysed by 2-dehydro-3-deoxyphosphogluconate aldolase / (4S)-4-hydroxy-2-oxoglutarate aldolase: M3Q_740.

[Assimilatory sulfate reduction, sulfate => H2S (module M00176, partly present)]
Step 1: Sulfate <=> Adenylyl sulfate. ATP + Sulfate <=> Diphosphate + Adenylyl sulfate (R00529, EC 2.7.7.4). Catalysed by sulfate adenylyltransferase subunit 1: M3Q_1300; sulfate adenylyltransferase subunit 2: M3Q_1299.
Step 2: Adenylyl sulfate <=> 3'-Phosphoadenylyl sulfate. Reaction R00509. No gene is listed for this step.
Step 3: 3'-Phosphoadenylyl sulfate <=> Sulfite. Thioredoxin + 3'-Phosphoadenylyl sulfate <=> Thioredoxin disulfide + Sulfite + Adenosine 3',5'-bisphosphate (R02021, EC 1.8.4.8). Catalysed by phosphoadenosine phosphosulfate reductase: M3Q_3255.
Step 4: Sulfite <=> Hydrogen sulfide. Hydrogen sulfide + 3 NADP+ + 3 H2O <=> Sulfite + 3 NADPH + 3 H+ (R00858, EC 1.8.1.2). Catalysed by sulfite reductase (NADPH) flavoprotein alpha-component: M3Q_3280; sulfite reductase (NADPH) hemoprotein beta-component: M3Q_3333.

[Isoleucine biosynthesis, pyruvate => 2-oxobutanoate (module M00535, partly present)]
Step 1: Pyruvate <=> (R)-2-Methylmalate. Reaction R07399. No gene is listed for this step.
Step 2: (R)-2-Methylmalate <=> 2-Methylmaleate. (R)-2-Methylmalate <=> 2-Methylmaleate + H2O (R03896, EC 4.2.1.35). Catalysed by 3-isopropylmalate/(R)-2-methylmalate dehydratase large subunit: M3Q_670; 3-isopropylmalate/(R)-2-methylmalate dehydratase small subunit: M3Q_671.
Step 3: 2-Methylmaleate <=> D-erythro-3-Methylmalate. 2-Methylmaleate + H2O <=> D-erythro-3-Methylmalate (R03898, EC 4.2.1.35). Catalysed by 3-isopropylmalate/(R)-2-methylmalate dehydratase large subunit: M3Q_670; 3-isopropylmalate/(R)-2-methylmalate dehydratase small subunit: M3Q_671.
Step 4: D-erythro-3-Methylmalate <=> 2-Oxobutanoate. 2-Oxobutanoate + CO2 + NADH + H+ <=> D-erythro-3-Methylmalate + NAD+ (R00994, EC 1.1.1.85). Catalysed by 3-isopropylmalate dehydrogenase: M3Q_673.

[Assimilatory nitrate reduction, nitrate => ammonia (module M00531, partly present)]
Step 1: Nitrate <=> Nitrite. Nitrite + Acceptor + H2O <=> Nitrate + Reduced acceptor (R00798, EC 1.7.99.-). Catalysed by assimilatory nitrate reductase catalytic subunit: M3Q_2473.
Step 2: Nitrite <=> Ammonia. Ammonia + 3 NAD+ + 2 H2O <=> Nitrite + 3 NADH + 3 H+ (R00787, EC 1.7.1.15, 1.7.1.4). Catalysed by nitrite reductase (NADH) large subunit: M3Q_2476; nitrite reductase [NAD(P)H] large subunit: M3Q_2474. Alternatively: Ammonia + 3 NADP+ + 2 H2O <=> Nitrite + 3 NADPH + 3 H+ (R00789, EC 1.7.1.4). Catalysed by nitrite reductase [NAD(P)H] large subunit: M3Q_2474.

[Fatty acid biosynthesis, initiation (module M00082, partly present)]
Step 1: Acetyl-CoA <=> Malonyl-CoA. ATP + Acetyl-CoA + HCO3- <=> ADP + Orthophosphate + Malonyl-CoA (R00742, EC 6.4.1.2). Catalysed by acetyl-CoA carboxylase, biotin carboxylase subunit: M3Q_2483; acetyl-CoA carboxylase carboxyl transferase subunit alpha: M3Q_856; acetyl-CoA carboxylase carboxyl transferase subunit beta: M3Q_3354; acetyl-CoA carboxylase biotin carboxyl carrier protein: M3Q_2482; acetyl-CoA/propionyl-CoA/long-chain acyl-CoA carboxylase, biotin carboxylase, biotin carboxyl carrier protein: M3Q_1642.
Step 2: Malonyl-CoA <=> Malonyl-[acyl-carrier protein]. Malonyl-CoA + Acyl-carrier protein <=> CoA + Malonyl-[acyl-carrier protein] (R01626, EC 2.3.1.39). Catalysed by [acyl-carrier-protein] S-malonyltransferase: M3Q_1021.
Step 3: From the substrate of step 1: Acetyl-CoA <=> Acetyl-[acyl-carrier protein]. Reaction R01624. No gene is listed for this step.
Step 4: Acetyl-[acyl-carrier protein] + Malonyl-[acyl-carrier protein] <=> Acetoacetyl-[acp]. Reaction R04355 (M3Q_1059, M3Q_318, M3Q_775, M3Q_778), as in step 1 of module M00083.

[C10-C20 isoprenoid biosynthesis, bacteria (module M00364, partly present)]
Step 1: Dimethylallyl diphosphate + Isopentenyl diphosphate <=> Geranyl diphosphate. Dimethylallyl diphosphate + Isopentenyl diphosphate <=> Diphosphate + Geranyl diphosphate (R01658, EC 2.5.1.1). Catalysed by farnesyl diphosphate synthase: M3Q_3242.
Step 2: Geranyl diphosphate + Isopentenyl diphosphate <=> trans,trans-Farnesyl diphosphate. Geranyl diphosphate + Isopentenyl diphosphate <=> Diphosphate + trans,trans-Farnesyl diphosphate (R02003, EC 2.5.1.10). Catalysed by farnesyl diphosphate synthase: M3Q_3242.
Step 3: trans,trans-Farnesyl diphosphate + Isopentenyl diphosphate <=> Geranylgeranyl diphosphate. Reaction R02061. No gene is listed for this step.

[GABA biosynthesis, prokaryotes, putrescine => GABA (module M00136, partly present)]
Step 1: Putrescine <=> gamma-L-Glutamylputrescine. ATP + L-Glutamate + Putrescine <=> ADP + Orthophosphate + gamma-L-Glutamylputrescine (R07414, EC 6.3.1.11). Catalysed by gamma-glutamylputrescine synthase: M3Q_2584.
Step 2: gamma-L-Glutamylputrescine <=> gamma-Glutamyl-gamma-aminobutyraldehyde. gamma-L-Glutamylputrescine + H2O + Oxygen <=> gamma-Glutamyl-gamma-aminobutyraldehyde + Ammonia + Hydrogen peroxide (R07415, EC 1.4.3.-). Catalysed by gamma-glutamylputrescine oxidase: M3Q_1504.
Step 3: gamma-Glutamyl-gamma-aminobutyraldehyde <=> 4-(L-gamma-Glutamylamino)butanoate. Reaction R07417 or R07418. No gene is listed for this step.
Step 4: 4-(L-gamma-Glutamylamino)butanoate <=> 4-Aminobutanoate. Reaction R07419. No gene is listed for this step.

[Acylglycerol degradation (module M00098, partly present)]
Step 1: Triacylglycerol <=> 1,2-Diacyl-sn-glycerol. Triacylglycerol + H2O <=> 1,2-Diacyl-sn-glycerol + Fatty acid (R02250, EC 3.1.1.3). Catalysed by triacylglycerol lipase: M3Q_3588.
Step 2: 1,2-Diacyl-sn-glycerol <=> 1-Acylglycerol. 1,2-Diacyl-sn-glycerol + H2O <=> 1-Acylglycerol + Fatty acid (R02687, EC 3.1.1.3). Catalysed by triacylglycerol lipase: M3Q_3588.
Step 3: 1-Acylglycerol <=> Glycerol. Reaction R01351. No gene is listed for this step.

[UDP-Glc biosynthesis, Glc => UDP-Glc (module M00549, partly present)]
Step 1: alpha-D-Glucose <=> alpha-D-Glucose 6-phosphate. Reaction R01786 or R02189. No gene is listed for this step.
Step 2: alpha-D-Glucose 6-phosphate <=> D-Glucose 1-phosphate. D-Glucose 1-phosphate <=> alpha-D-Glucose 6-phosphate (R00959, EC 5.4.2.2). Catalysed by phosphomannomutase / phosphoglucomutase: M3Q_1083.
Step 3: D-Glucose 1-phosphate <=> UDP-glucose. UTP + D-Glucose 1-phosphate <=> Diphosphate + UDP-glucose (R00289, EC 2.7.7.9). Catalysed by UTP--glucose-1-phosphate uridylyltransferase: M3Q_298.

[Galactose degradation, Leloir pathway, galactose => alpha-D-glucose-1P (module M00632, partly present)]
Step 1: D-Galactose <=> alpha-D-Galactose (R10619, EC 5.1.3.3). Catalysed by aldose 1-epimerase: M3Q_1263.
Step 2: alpha-D-Galactose <=> alpha-D-Galactose 1-phosphate. Reaction R01092. No gene is listed for this step.
Step 3: alpha-D-Galactose 1-phosphate + UDP-glucose <=> UDP-alpha-D-galactose + D-Glucose 1-phosphate. Reaction R00955. No gene is listed for this step.
Step 4: UDP-alpha-D-galactose <=> UDP-glucose. UDP-glucose <=> UDP-alpha-D-galactose (R00291, EC 5.1.3.2). Catalysed by UDP-glucose 4-epimerase: M3Q_2458, M3Q_301.

[dTDP-L-Rha biosynthesis, Glc-1P => dTDP-L-Rha (module M00793, partly present)]
Step 1: D-Glucose 1-phosphate <=> dTDP-glucose. dTTP + D-Glucose 1-phosphate <=> Diphosphate + dTDP-glucose (R02328, EC 2.7.7.24). Catalysed by glucose-1-phosphate thymidylyltransferase: M3Q_286.
Step 2: dTDP-glucose <=> dTDP-4-oxo-6-deoxy-D-glucose. dTDP-glucose <=> dTDP-4-oxo-6-deoxy-D-glucose + H2O (R06513, EC 4.2.1.46). Catalysed by dTDP-glucose 4,6-dehydratase: M3Q_285.
Step 3: dTDP-4-oxo-6-deoxy-D-glucose <=> dTDP-4-dehydro-beta-L-rhamnose. Reaction R06514. No gene is listed for this step.
Step 4: dTDP-4-dehydro-beta-L-rhamnose <=> dTDP-L-rhamnose. Reaction R02777. No gene is listed for this step.

[UDP-GalNAcA biosynthesis, UDP-GlcNAc => UDP-GalNAcA (module M01036, partly present)]
Step 1: UDP-N-acetyl-alpha-D-glucosamine <=> UDP-N-acetyl-2-amino-2-deoxy-D-glucuronate. UDP-N-acetyl-alpha-D-glucosamine + 2 NAD+ + H2O <=> UDP-N-acetyl-2-amino-2-deoxy-D-glucuronate + 2 NADH + 2 H+ (R00421, EC 1.1.1.136). Catalysed by UDP-N-acetyl-D-glucosamine/UDP-N-acetyl-D-galactosamine dehydrogenase: M3Q_284.
Step 2: UDP-N-acetyl-2-amino-2-deoxy-D-glucuronate <=> UDP-N-acetyl-D-galactosaminuronic acid. Reaction R08706. No gene is listed for this step.
Step 3: From the substrate of step 1: UDP-N-acetyl-alpha-D-glucosamine <=> UDP-N-acetyl-D-galactosamine. Reaction R00418. No gene is listed for this step.
Step 4: UDP-N-acetyl-D-galactosamine <=> UDP-N-acetyl-D-galactosaminuronic acid. UDP-N-acetyl-D-galactosamine + 2 NAD+ + H2O <=> UDP-N-acetyl-D-galactosaminuronic acid + 2 NADH + 2 H+ (R06894, EC 1.1.1.-). Catalysed by UDP-N-acetyl-D-glucosamine/UDP-N-acetyl-D-galactosamine dehydrogenase: M3Q_284.

[Dimethylsulfoniopropionate (DMSP) degradation, demethylation pathway, DMSP => methanethiol (module M00990, partly present)]
Step 1: S,S-Dimethyl-beta-propiothetin <=> 3-(Methylthio)propanoate. Reaction R10333. No gene is listed for this step.
Step 2: 3-(Methylthio)propanoate <=> 3-(Methylthio)propanoyl-CoA. ATP + 3-(Methylthio)propanoate + CoA <=> AMP + Diphosphate + 3-(Methylthio)propanoyl-CoA (R10820, EC 6.2.1.44). Catalysed by 3-(methylthio)propionyl---CoA ligase: M3Q_2290, M3Q_838.
Step 3: 3-(Methylthio)propanoyl-CoA <=> 3-(Methylthio)acryloyl-CoA. 3-(Methylthio)propanoyl-CoA + Acceptor <=> 3-(Methylthio)acryloyl-CoA + Reduced acceptor (R11130, EC 1.3.99.41). Catalysed by 3-(methylsulfanyl)propanoyl-CoA dehydrogenase: M3Q_3371, M3Q_3372, M3Q_3541.
Step 4: 3-(Methylthio)acryloyl-CoA <=> Methanethiol + Acetaldehyde. Reaction R10936. No gene is listed for this step.

[Further reactions]
- (25R)-3alpha,7alpha,12alpha-Trihydroxy-5beta-cholestan-26-oyl-CoA <=> (25S)-3alpha,7alpha,12alpha-Trihydroxy-5beta-cholestan-26-oyl-CoA (R08734, EC 5.1.99.4). Catalysed by alpha-methylacyl-CoA racemase: M3Q_3336.
- (25R)-3alpha,7alpha-Dihydroxy-5beta-cholestanoyl-CoA <=> (25S)-3alpha,7alpha-Dihydroxy-5beta-cholestanoyl-CoA (R08739, EC 5.1.99.4). Catalysed by alpha-methylacyl-CoA racemase: M3Q_3336.
- 3-Oxopropanoate <=> 3-Hydroxypropanoate. 3-Hydroxypropanoate + NADP+ <=> 3-Oxopropanoate + NADPH + H+ (R09289, EC 1.1.1.-). Catalysed by 3-hydroxy acid dehydrogenase / malonic semialdehyde reductase: M3Q_3024.
- 3-Hydroxypropionyl-CoA <=> Propenoyl-CoA. 3-Hydroxypropionyl-CoA <=> Propenoyl-CoA + H2O (R03045, EC 4.2.1.17). Catalysed by enoyl-CoA hydratase: M3Q_1702, M3Q_1751, M3Q_339; 3-hydroxyacyl-CoA dehydrogenase / enoyl-CoA hydratase / 3-hydroxybutyryl-CoA epimerase: M3Q_3339; 3-hydroxyacyl-CoA dehydrogenase / enoyl-CoA hydratase / 3-hydroxybutyryl-CoA epimerase / enoyl-CoA isomerase: M3Q_566.
- Propanoyl-CoA <=> (S)-Methylmalonyl-CoA. ATP + Propanoyl-CoA + HCO3- <=> ADP + Orthophosphate + (S)-Methylmalonyl-CoA (R01859, EC 6.4.1.3). Catalysed by acetyl-CoA/propionyl-CoA/long-chain acyl-CoA carboxylase, biotin carboxylase, biotin carboxyl carrier protein: M3Q_1642.
- 3-Oxo-OPC8-CoA <=> OPC6-CoA. OPC6-CoA + Acetyl-CoA <=> CoA + 3-Oxo-OPC8-CoA (R07891, EC 2.3.1.16). Catalysed by acetyl-CoA acyltransferase: M3Q_565.
- 3-Oxo-OPC6-CoA <=> OPC4-CoA. OPC4-CoA + Acetyl-CoA <=> CoA + 3-Oxo-OPC6-CoA (R07895, EC 2.3.1.16). Catalysed by acetyl-CoA acyltransferase: M3Q_565.
- 3-Oxo-OPC4-CoA <=> (+)-7-Isojasmonic acid CoA. (+)-7-Isojasmonic acid CoA + Acetyl-CoA <=> CoA + 3-Oxo-OPC4-CoA (R07899, EC 2.3.1.16). Catalysed by acetyl-CoA acyltransferase: M3Q_565.
- (R)-3-Hydroxybutanoyl-CoA <=> Crotonoyl-CoA. (R)-3-Hydroxybutanoyl-CoA <=> Crotonoyl-CoA + H2O (R03027, EC 4.2.1.55). Catalysed by 3-hydroxybutyryl-CoA dehydratase: M3Q_289.
- 2-Oxoglutarate <=> L-Glutamate. L-Glutamate + NADP+ + H2O <=> 2-Oxoglutarate + Ammonia + NADPH + H+ (R00248, EC 1.4.1.13, 1.4.1.3, 1.4.1.4). Catalysed by glutamate dehydrogenase (NAD(P)+): M3Q_3564; glutamate dehydrogenase (NADP+): M3Q_1324; glutamate synthase (NADPH) large chain: M3Q_3615; glutamate synthase (NADPH) small chain: M3Q_3614.
- D-Erythrose 4-phosphate + Glycerone phosphate <=> Sedoheptulose 1,7-bisphosphate. Sedoheptulose 1,7-bisphosphate <=> Glycerone phosphate + D-Erythrose 4-phosphate (R01829, EC 4.1.2.13). Catalysed by fructose-bisphosphate aldolase, class II: M3Q_1944.
- 5'-Methylthioadenosine <=> 5-Methylthio-D-ribose. 5'-Methylthioadenosine + H2O <=> Adenine + 5-Methylthio-D-ribose (R01401, EC 3.2.2.9). Catalysed by adenosylhomocysteine nucleosidase: M3Q_255, M3Q_986.
- 5'-Methylthioadenosine <=> S-Methyl-5-thio-D-ribose 1-phosphate. 5'-Methylthioadenosine + Orthophosphate <=> Adenine + S-Methyl-5-thio-D-ribose 1-phosphate (R01402, EC 2.4.2.28). Catalysed by purine-nucleoside/S-methyl-5'-thioadenosine phosphorylase / adenosine deaminase: M3Q_1041.
- 4-Methylthio-2-oxobutanoic acid <=> L-Methionine. 4-Methylthio-2-oxobutanoic acid + L-Glutamate <=> L-Methionine + 2-Oxoglutarate (R07396, EC 2.6.1.57). Catalysed by aromatic-amino-acid transaminase: M3Q_308.
- 5-Oxopentanoate <=> Glutarate. 5-Oxopentanoate + NAD+ + H2O <=> Glutarate + NADH + H+ (R02401, EC 1.2.1.20). Catalysed by succinate-semialdehyde dehydrogenase / glutarate-semialdehyde dehydrogenase: M3Q_1052, M3Q_13, M3Q_1727.
- Glutarate <=> Glutaryl-CoA. Glutarate + Succinyl-CoA <=> Glutaryl-CoA + Succinate (R13035, EC 2.8.3.-). Catalysed by glutaryl-CoA transferase: M3Q_1742, M3Q_909.
- Glutaryl-CoA <=> Crotonoyl-CoA. Glutaryl-CoA + Electron-transferring flavoprotein <=> Crotonoyl-CoA + Reduced electron-transferring flavoprotein + CO2 (R02488, EC 1.3.8.6). Catalysed by glutaryl-CoA dehydrogenase: M3Q_907.
- Chorismate <=> Isochorismate (R01717, EC 5.4.4.2). Catalysed by isochorismate synthase: M3Q_2837.
- L-Lysine <=> D-Lysine (R00460, EC 5.1.1.10). Catalysed by amino-acid racemase: M3Q_2671.
- Hydroxypyruvate <=> D-Glycerate. D-Glycerate + NAD+ <=> Hydroxypyruvate + NADH + H+ (R01388, EC 1.1.1.81). Catalysed by glyoxylate/hydroxypyruvate/2-ketogluconate reductase: M3Q_2716.
- D-Glycerate <=> 2-Phospho-D-glycerate. D-Glycerate + ATP <=> 2-Phospho-D-glycerate + ADP (R08572, EC 2.7.1.165). Catalysed by glycerate 2-kinase: M3Q_3118.
- 2-Phosphoglycolate <=> Glycolate. 2-Phosphoglycolate + H2O <=> Glycolate + Orthophosphate (R01334, EC 3.1.3.18). Catalysed by phosphoglycolate phosphatase: M3Q_1026, M3Q_141, M3Q_537, M3Q_656.
- Hydroxypyruvate <=> D-Glycerate. D-Glycerate + NADP+ <=> Hydroxypyruvate + NADPH + H+ (R01392, EC 1.1.1.79, 1.1.1.81). Catalysed by glyoxylate/hydroxypyruvate/2-ketogluconate reductase: M3Q_2716.
- Glycine <=> Ammonia. Glycine + Tetrahydrofolate + NAD+ <=> 5,10-Methylenetetrahydrofolate + Ammonia + CO2 + NADH + H+ (R01221, EC 1.4.1.27). Catalysed by dihydrolipoyl dehydrogenase: M3Q_2089, M3Q_3186, M3Q_3313, M3Q_3418; glycine cleavage system H protein: M3Q_1929.
- Uridine <=> alpha-D-Ribose 1-phosphate. Uridine + Orthophosphate <=> Uracil + alpha-D-Ribose 1-phosphate (R01876, EC 2.4.2.2). Catalysed by purine/pyrimidine-nucleoside phosphorylase: M3Q_583.
- D-Ribulose 1-phosphate <=> Glycerone phosphate. D-Ribulose 1-phosphate <=> Glycerone phosphate + Glycolaldehyde (R12696, EC 4.1.2.17). Catalysed by L-fuculose-phosphate aldolase: M3Q_439.
- Demethylmenaquinol <=> Menaquinol. Demethylmenaquinol + S-Adenosyl-L-methionine <=> Menaquinol + S-Adenosyl-L-homocysteine (R09736, EC 2.1.1.163). Catalysed by demethylmenaquinone methyltransferase / 2-methoxy-6-polyprenyl-1,4-benzoquinol methylase: M3Q_608.
- UDP-glucose <=> UDP-glucuronate. UDP-glucose + H2O + 2 NAD+ <=> UDP-glucuronate + 2 NADH + 2 H+ (R00286, EC 1.1.1.22). Catalysed by UDPglucose 6-dehydrogenase: M3Q_299.
- trans-Cinnamate <=> cis-3-(3-Carboxyethenyl)-3,5-cyclohexadiene-1,2-diol. trans-Cinnamate + Oxygen + NADH + H+ <=> cis-3-(3-Carboxyethenyl)-3,5-cyclohexadiene-1,2-diol + NAD+ (R06783, EC 1.14.12.19). Catalysed by 3-phenylpropionate/trans-cinnamate dioxygenase ferredoxin reductase component: M3Q_1249.
- 3,4-Dihydroxy-L-phenylalanine <=> 4,5-seco-Dopa. 3,4-Dihydroxy-L-phenylalanine + Oxygen <=> 4,5-seco-Dopa (R08836, EC 1.13.11.-). Catalysed by 4,5-DOPA dioxygenase extradiol: M3Q_1326.
- Coproporphyrin III <=> Fe-coproporphyrin III. Fe-coproporphyrin III + 2 H+ <=> Coproporphyrin III + Fe2+ (R11329, EC 4.99.1.9). Catalysed by protoporphyrin/coproporphyrin ferrochelatase: M3Q_636.
- 3-Hydroxy-L-kynurenine <=> 3-Hydroxyanthranilate. 3-Hydroxy-L-kynurenine + H2O <=> 3-Hydroxyanthranilate + L-Alanine (R02668, EC 3.7.1.3). Catalysed by kynureninase: M3Q_2423.
- D-Mannose 6-phosphate <=> D-Mannose 1-phosphate (R01818, EC 5.4.2.8). Catalysed by phosphomannomutase: M3Q_303; phosphomannomutase / phosphoglucomutase: M3Q_1083.
- Oxaloacetate <=> L-Aspartate. L-Aspartate + 2-Oxoglutarate <=> Oxaloacetate + L-Glutamate (R00355, EC 2.6.1.1). Catalysed by aspartate aminotransferase: M3Q_3020.
- Pyruvate <=> L-Alanine. L-Alanine + 2-Oxoglutarate <=> Pyruvate + L-Glutamate (R00258, EC 2.6.1.2). Catalysed by alanine-synthesizing transaminase: M3Q_1855.
- Anthraniloyl-CoA <=> 2-Methylquinolin-4-ol. Anthraniloyl-CoA + 2 Malonyl-CoA <=> 2-Methylquinolin-4-ol + 3 CO2 + 3 CoA (R12049, EC 2.3.1.-). Catalysed by acyl carrier protein: M3Q_1023, M3Q_763, M3Q_764.
- Indoleglycerol phosphate <=> Indole. Indoleglycerol phosphate <=> Indole + D-Glyceraldehyde 3-phosphate (R02340, EC 4.2.1.20). Catalysed by tryptophan synthase alpha chain: M3Q_3355; tryptophan synthase beta chain: M3Q_2079, M3Q_3360.
- Acetate <=> Acetyl-CoA. ATP + Acetate + CoA <=> AMP + Diphosphate + Acetyl-CoA (R00235, EC 6.2.1.1). Catalysed by acetyl-CoA synthetase: M3Q_2595, M3Q_337, M3Q_44.
- 5,10-Methylenetetrahydrofolate <=> 5-Methyltetrahydrofolate. 5-Methyltetrahydrofolate + NAD+ <=> 5,10-Methylenetetrahydrofolate + NADH + H+ (R07168, EC 1.5.1.54). Catalysed by methylenetetrahydrofolate reductase (NADH): M3Q_2218, M3Q_2803.
- D-Glyceraldehyde 3-phosphate <=> 3-Phospho-D-glycerate. D-Glyceraldehyde 3-phosphate + NADP+ + H2O <=> 3-Phospho-D-glycerate + NADPH + H+ (R01058, EC 1.2.1.9). Catalysed by glyceraldehyde-3-phosphate dehydrogenase (NADP+): M3Q_743.
- 2-[(2-Aminoethylcarbamoyl)methyl]-2-hydroxybutanedioate <=> 2-[(L-Alanin-3-ylcarbamoyl)methyl]-3-(2-aminoethylcarbamoyl)-2-hydroxypropanoate. ATP + 2-[(2-Aminoethylcarbamoyl)methyl]-2-hydroxybutanedioate + L-2,3-Diaminopropanoate <=> AMP + Diphosphate + 2-[(L-Alanin-3-ylcarbamoyl)methyl]-3-(2-aminoethylcarbamoyl)-2-hydroxypropanoate (R12311, EC 6.3.2.55). Catalysed by 2-[(L-alanin-3-ylcarbamoyl)methyl]-3-(2-aminoethylcarbamoyl)-2-hydroxypropanoate/diaminobutyryl-citryl-ethanolamine synthase: M3Q_2027.
- 2-[(L-Alanin-3-ylcarbamoyl)methyl]-3-(2-aminoethylcarbamoyl)-2-hydroxypropanoate <=> Staphyloferrin B. ATP + 2-[(L-Alanin-3-ylcarbamoyl)methyl]-3-(2-aminoethylcarbamoyl)-2-hydroxypropanoate + 2-Oxoglutarate <=> AMP + Diphosphate + Staphyloferrin B (R12312, EC 6.3.2.56). Catalysed by staphyloferrin B/achromobactin synthase: M3Q_2028.
- Thiamin monophosphate <=> Thiamine. Thiamin monophosphate + H2O <=> Thiamine + Orthophosphate (R02135, EC 3.1.3.100). Catalysed by ribosome biogenesis GTPase / thiamine phosphate phosphatase: M3Q_784.
- 2-trans,6-trans-Farnesal <=> Farnesoic acid. 2-trans,6-trans-Farnesal + NAD+ + H2O <=> Farnesoic acid + NADH + H+ (R08146, EC 1.2.1.3). Catalysed by aldehyde dehydrogenase (NAD+): M3Q_2876.
- L-Threonine <=> 2-Oxobutanoate. L-Threonine <=> 2-Oxobutanoate + Ammonia (R00996, EC 4.3.1.19). Catalysed by threonine dehydratase: M3Q_2374, M3Q_3272.
- S-Adenosyl-L-homocysteine <=> S-Ribosyl-L-homocysteine. S-Adenosyl-L-homocysteine + H2O <=> S-Ribosyl-L-homocysteine + Adenine (R00194, EC 3.2.2.9). Catalysed by adenosylhomocysteine nucleosidase: M3Q_255, M3Q_986.
- 7,8-Dihydroneopterin 3'-triphosphate <=> 6-Pyruvoyltetrahydropterin. 7,8-Dihydroneopterin 3'-triphosphate <=> 6-Pyruvoyltetrahydropterin + Triphosphate (R04286, EC 4.2.3.12). Catalysed by 6-pyruvoyltetrahydropterin/6-carboxytetrahydropterin synthase: M3Q_1965.
- L-Serine <=> O-Acetyl-L-serine. L-Serine + Acetyl-CoA <=> O-Acetyl-L-serine + CoA (R00586, EC 2.3.1.30). Catalysed by serine O-acetyltransferase: M3Q_1803.
- Ammonia <=> L-Glutamine. ATP + L-Glutamate + Ammonia <=> ADP + Orthophosphate + L-Glutamine (R00253, EC 6.3.1.2). Catalysed by glutamine synthetase: M3Q_2816.
- Very-long-chain acyl-CoA <=> Very-long-chain alpha-carboxyacyl-CoA. ATP + Very-long-chain acyl-CoA + HCO3- <=> ADP + Orthophosphate + Very-long-chain alpha-carboxyacyl-CoA (R13256, EC 6.4.1.-). Catalysed by acetyl-CoA/propionyl-CoA/long-chain acyl-CoA carboxylase, biotin carboxylase, biotin carboxyl carrier protein: M3Q_1642.
- (2R)-3-Sulfolactate <=> 3-Sulfopyruvate. (2R)-3-Sulfolactate + NAD+ <=> 3-Sulfopyruvate + NADH + H+ (R07136, EC 1.1.1.37). Catalysed by malate dehydrogenase: M3Q_3453.
- L-Aspartate 4-semialdehyde <=> L-2,4-Diaminobutanoate. L-Glutamate + L-Aspartate 4-semialdehyde <=> 2-Oxoglutarate + L-2,4-Diaminobutanoate (R06977, EC 2.6.1.76). Catalysed by diaminobutyrate-2-oxoglutarate transaminase: M3Q_2965.
- Propanoyl-CoA <=> Propenoyl-CoA. Electron-transferring flavoprotein + Propanoyl-CoA <=> Reduced electron-transferring flavoprotein + Propenoyl-CoA (R04432, EC 1.3.8.1). Catalysed by butyryl-CoA dehydrogenase: M3Q_338.
- 3-Oxopropanoate <=> Acetyl-CoA. 3-Oxopropanoate + CoA + NAD+ <=> Acetyl-CoA + CO2 + NADH + H+ (R00705, EC 1.2.1.18, 1.2.1.27). Catalysed by malonate-semialdehyde dehydrogenase (acetylating) / methylmalonate-semialdehyde dehydrogenase: M3Q_2705, M3Q_2882, M3Q_335.
- 3-Oxopropanoate <=> Acetyl-CoA. 3-Oxopropanoate + CoA + NADP+ <=> Acetyl-CoA + CO2 + NADPH + H+ (R00706, EC 1.2.1.18). Catalysed by malonate-semialdehyde dehydrogenase (acetylating) / methylmalonate-semialdehyde dehydrogenase: M3Q_2705, M3Q_2882, M3Q_335.
- Reduced FMN <=> FMN. Reduced FMN + NAD+ <=> FMN + NADH + H+ (R05705, EC 1.5.1.36). Catalysed by flavin-dependent trigonelline monooxygenase, reductase component: M3Q_1722; 4-hydroxyphenylacetate 3-hydroxylase, reductase component: M3Q_2316.
- 5-Carboxymethyl-2-hydroxymuconate <=> 5-Carboxy-2-oxohept-3-enedioate (R04379, EC 5.3.3.10). Catalysed by 5-carboxymethyl-2-hydroxymuconate isomerase: M3Q_2545.
